p_simiae_model_glucose_min (gestrellaa/p_simiae_modeling): Glyoxylate and dicarboxylate metabolism
Organism: an organism or community that the file does not name
16 reactions and 27 genes.
The model file names no subsystems; reactions are grouped by the subsystem or pathway that their identifiers have in BiGG, VMH, KEGG or MetaCyc, so a group may be only a fragment of its pathway.

1. (R)-Glycerate:NAD+ oxidoreductase (rxn01280_c0), EC 1.1.1.60
   NAD + Glycerate <-> NADH + H+ + Tartronate semialdehyde  (cytosol)
   Genes: gene-AC1VVY_RS09685

2. hydroxypyruvate aldose-ketose-isomerase (rxn01015_c0), EC 5.3.1.22
   Hydroxypyruvate <-> Tartronate semialdehyde  (cytosol)
   Genes: gene-AC1VVY_RS25510 and gene-AC1VVY_RS09690 and gene-AC1VVY_RS12020

3. (R)-Glycerate:NADP+ oxidoreductase (rxn01281_c0), EC 1.1.1.60
   NADP + Glycerate <-> NADPH + H+ + Tartronate semialdehyde  (cytosol)
   Genes: gene-AC1VVY_RS09685

4. isocitrate glyoxylate-lyase (succinate-forming) (rxn00336_c0), EC 4.1.3.1
   Isocitrate -> Succinate + Glyoxalate  (cytosol)
   Genes: gene-AC1VVY_RS17540

5. Glycolate:NADP+ oxidoreductase (rxn00324_c0), EC 1.1.1.79, 1.1.1.26
   NADPH + Glyoxalate + H+ -> NADP + Glycolate  (cytosol)
   Genes: gene-AC1VVY_RS05635 or gene-AC1VVY_RS05635

6. Glycolate:oxygen 2-oxidoreductase (rxn00333_c0), EC 1.1.3.15
   O2 + Glycolate -> H2O2 + Glyoxalate  (cytosol)

7. Glycolate:NAD+ oxidoreductase (rxn00512_c0), EC 1.1.99.14, 1.1.1.29, 1.1.1.26
   NADH + Glyoxalate + H+ -> NAD + Glycolate  (cytosol)
   Genes: gene-AC1VVY_RS05635

8. aldehyde dehydrogenase (glyoxylate, NAD) (rxn05734_c0)
   H2O + NAD + Glyoxalate <-> NADH + 2 H+ + Oxalate  (cytosol)
   Genes: gene-AC1VVY_RS00080 and gene-AC1VVY_RS18400 and gene-AC1VVY_RS12115 and gene-AC1VVY_RS27865 and gene-AC1VVY_RS25780 and gene-AC1VVY_RS15645

9. glyoxylate carboxy-lyase (dimerizing; tartronate-semialdehyde-forming) (rxn00010_c0), EC 4.1.1.47
   2 Glyoxalate + H+ -> CO2 + Tartronate semialdehyde  (cytosol)
   Genes: gene-AC1VVY_RS09695

10. 4-hydroxy-2-oxoglutarate glyoxylate-lyase (pyruvate-forming) (rxn00328_c0), EC 4.1.3.42, 4.1.3.16
   4-Hydroxy-2-oxoglutarate <-> Pyruvate + Glyoxalate  (cytosol)
   Genes: gene-AC1VVY_RS23025

11. hydrogen-peroxide:hydrogen-peroxide oxidoreductase (rxn00006_c0), EC 1.11.1.6, 1.11.1.21
   2 H2O + O2 -> 2 H2O2  (cytosol)
   Genes: (gene-AC1VVY_RS26390 and gene-AC1VVY_RS11305) or gene-AC1VVY_RS01250 or (gene-AC1VVY_RS25285 and gene-AC1VVY_RS25900 and gene-AC1VVY_RS26390 and gene-AC1VVY_RS11305)

12. 10-Formyltetrahydrofolate amidohydrolase (rxn00691_c0), EC 3.5.1.10
   H2O + 10-Formyltetrahydrofolate -> Formate + H+ + Tetrahydrofolate  (cytosol)
   Genes: gene-AC1VVY_RS23495 and gene-AC1VVY_RS27190

13. Formate:NAD+ oxidoreductase (rxn00371_c0), EC 1.17.1.9, 1.2.1.2
   NAD + Formate -> NADH + CO2  (cytosol)
   Genes: gene-AC1VVY_RS02160

14. L-Glutamate:ferredoxin oxidoreductase (transaminating) (rxn12822_c0), EC 1.4.7.1
   2 L-Glutamate + 2 Oxidizedferredoxin <-> 2-Oxoglutarate + L-Glutamine + 2 H+ + 2 Reducedferredoxin  (cytosol)
   Genes: gene-AC1VVY_RS06330

15. 2-Phosphoglycolate phosphohydrolase (rxn00980_c0), EC 3.1.3.18
   H2O + 2-Phosphoglycolate -> Phosphate + Glycolate  (cytosol)
   Genes: (gene-AC1VVY_RS26745 and gene-AC1VVY_RS01120) or gene-AC1VVY_RS08970 or gene-AC1VVY_RS22400

16. glycolaldehyde:NAD+ oxidoreductase (rxn00979_c0), EC 1.2.1.21
   H2O + NAD + Glycolaldehyde -> NADH + 2 H+ + Glycolate  (cytosol)